A KEGG organism pathway
Organism: Vagococcus fluvialis (Prokaryotes > Bacteria > Bacilli > Vagococcus)
Derived from the reference map by orthology, which does not show that the pathway is active here.

Reaction sequence 1
(1) ADP => dADP. dADP + Thioredoxin disulfide + H2O <=> Thioredoxin + ADP (R02017, EC 1.17.4.1). Catalysed by ribonucleoside-diphosphate reductase alpha chain: nrdE (K5K99_05025); ribonucleoside-diphosphate reductase beta chain: nrdF (K5K99_05020).
(2) dADP <=> dATP. ATP + dADP <=> ADP + dATP (R01137, EC 2.7.4.6). Catalysed by nucleoside-diphosphate kinase: ndk (K5K99_06540).
(3) New starting compound: GDP => dGDP. dGDP + Thioredoxin disulfide + H2O <=> GDP + Thioredoxin (R02019, EC 1.17.4.1). Catalysed by ribonucleoside-diphosphate reductase alpha chain: nrdE; ribonucleoside-diphosphate reductase beta chain: nrdF.
(4) dGDP <=> dGTP. ATP + dGDP <=> ADP + dGTP (R01857, EC 2.7.4.6). Catalysed by nucleoside-diphosphate kinase: ndk.
(5) New starting compound: CDP => dCDP. dCDP + Thioredoxin disulfide + H2O <=> Thioredoxin + CDP (R02024, EC 1.17.4.1). Catalysed by ribonucleoside-diphosphate reductase alpha chain: nrdE; ribonucleoside-diphosphate reductase beta chain: nrdF.
(6) dCDP <=> dCTP. ATP + dCDP <=> ADP + dCTP (R02326, EC 2.7.4.6). Catalysed by nucleoside-diphosphate kinase: ndk.
(7) New starting compound: UDP <=> dUDP. dUDP + Thioredoxin disulfide + H2O <=> Thioredoxin + UDP (R02018, EC 1.17.4.1). Catalysed by ribonucleoside-diphosphate reductase alpha chain: nrdE; ribonucleoside-diphosphate reductase beta chain: nrdF.
(8) dUDP <=> dUTP. ATP + dUDP <=> ADP + dUTP (R02331, EC 2.7.4.6). Catalysed by nucleoside-diphosphate kinase: ndk.

Reaction sequence 2
(1) UDP <=> dUDP. Reaction R02018 (nrdE, nrdF), as in step 7 of reaction sequence 1.
(2) dUDP <=> dUTP. Reaction R02331 (ndk), as in step 8 of reaction sequence 1.
(3) dUTP => dUMP. dUTP + H2O <=> dUMP + Diphosphate (R02100, EC 3.6.1.23). Catalysed by dUTP diphosphatase: K5K99_04510.
(4) dUMP => dTMP. dUMP + 5,10-Methylenetetrahydrofolate <=> Dihydrofolate + dTMP (R02101, EC 2.1.1.45). Catalysed by thymidylate synthase: K5K99_09775.
(5) dTMP => dTDP. ATP + dTMP <=> ADP + dTDP (R02094, EC 2.7.4.9). Catalysed by dTMP kinase: tmk (K5K99_11955).
(6) dTDP <=> dTTP. ATP + dTDP <=> ADP + dTTP (R02093, EC 2.7.4.6). Catalysed by nucleoside-diphosphate kinase: ndk.

Reaction sequence 3
(1) IMP => Xanthosine 5'-phosphate. IMP + NAD+ + H2O <=> Xanthosine 5'-phosphate + NADH + H+ (R01130, EC 1.1.1.205). Catalysed by IMP dehydrogenase: guaB (K5K99_02425).
(2) Xanthosine 5'-phosphate => GMP. ATP + Xanthosine 5'-phosphate + Ammonia <=> AMP + Diphosphate + GMP (R01230, EC 6.3.5.2). Catalysed by GMP synthase (glutamine-hydrolysing): guaA (K5K99_04415). Alternatively: ATP + Xanthosine 5'-phosphate + L-Glutamine + H2O <=> AMP + Diphosphate + GMP + L-Glutamate (R01231, EC 6.3.5.2). Catalysed by GMP synthase (glutamine-hydrolysing): guaA.
(3) GMP <=> GDP. ATP + GMP <=> ADP + GDP (R00332, EC 2.7.4.8). Catalysed by guanylate kinase: gmk (K5K99_01220).
(4) GDP <=> GTP. ATP + GDP <=> ADP + GTP (R00330, EC 2.7.4.6). Catalysed by nucleoside-diphosphate kinase: ndk.

Reaction sequence 4
(1) UMP <=> UDP. ATP + UMP <=> ADP + UDP (R00158, EC 2.7.4.22). Catalysed by uridylate kinase: pyrH (K5K99_10800).
(2) UDP <=> UTP. ATP + UDP <=> ADP + UTP (R00156, EC 2.7.4.6). Catalysed by nucleoside-diphosphate kinase: ndk.
(3) UTP => CTP. ATP + UTP + Ammonia <=> ADP + Orthophosphate + CTP (R00571, EC 6.3.4.2). Catalysed by CTP synthase: K5K99_07395. Alternatively: ATP + UTP + L-Glutamine + H2O <=> ADP + Orthophosphate + CTP + L-Glutamate (R00573, EC 6.3.4.2). Catalysed by CTP synthase: K5K99_07395.
(4) CTP <=> CDP. ATP + CDP <=> ADP + CTP (R00570, EC 2.7.4.6). Catalysed by nucleoside-diphosphate kinase: ndk.

Reaction sequence 5
(1) IMP => N6-(1,2-Dicarboxyethyl)-AMP. GTP + IMP + L-Aspartate <=> GDP + Orthophosphate + N6-(1,2-Dicarboxyethyl)-AMP (R01135, EC 6.3.4.4). Catalysed by adenylosuccinate synthase: K5K99_02565.
(2) N6-(1,2-Dicarboxyethyl)-AMP => AMP. N6-(1,2-Dicarboxyethyl)-AMP <=> Fumarate + AMP (R01083, EC 4.3.2.2). Catalysed by adenylosuccinate lyase: purB (K5K99_07010).
(3) AMP <=> ADP. ATP + AMP <=> 2 ADP (R00127, EC 2.7.4.3). Catalysed by adenylate kinase: K5K99_02085.
(4) ADP <=> ATP. ATP + NDP <=> ADP + Nucleoside triphosphate (R00331, EC 2.7.4.6). Catalysed by nucleoside-diphosphate kinase: ndk.

Reaction sequence 6 (genes listed for only part of it)
(1) GMP => Guanosine. Reaction R01227. No gene is listed for this step.
(2) Guanosine <=> Guanine. Guanosine + Orthophosphate <=> Guanine + alpha-D-Ribose 1-phosphate (R02147, EC 2.4.2.1). Catalysed by purine-nucleoside phosphorylase: K5K99_02690; purine-nucleoside phosphorylase: deoD (K5K99_02695).
(3) Guanine => Xanthine. Guanine + H2O <=> Xanthine + Ammonia (R01676, EC 3.5.4.3). Catalysed by guanine deaminase: guaD (K5K99_11250).
(4) Xanthine => Urate. Reaction R02103 or R02107. No gene is listed for this step.

Further reactions
Adenosine => Inosine. Adenosine + H2O <=> Inosine + Ammonia (R01560, EC 3.5.4.4). Catalysed by adenosine deaminase: add (K5K99_01505).
Inosine <=> Hypoxanthine. Inosine + Orthophosphate <=> Hypoxanthine + alpha-D-Ribose 1-phosphate (R01863, EC 2.4.2.1). Catalysed by purine-nucleoside phosphorylase: K5K99_02690; purine-nucleoside phosphorylase: deoD.
Adenine <=> AMP. AMP + Diphosphate <=> Adenine + 5-Phospho-alpha-D-ribose 1-diphosphate (R00190, EC 2.4.2.7). Catalysed by adenine phosphoribosyltransferase: K5K99_08145.
Adenine => Hypoxanthine. Adenine + H2O <=> Hypoxanthine + Ammonia (R01244, EC 3.5.4.2). Catalysed by adenine deaminase: add (K5K99_03480).
Hypoxanthine => IMP. IMP + Diphosphate <=> Hypoxanthine + 5-Phospho-alpha-D-ribose 1-diphosphate (R01132, EC 2.4.2.8). Catalysed by hypoxanthine phosphoribosyltransferase: hpt (K5K99_03170).
GMP => IMP. IMP + Ammonia + NADP+ <=> GMP + NADPH + H+ (R01134, EC 1.7.1.7). Catalysed by GMP reductase: guaC (K5K99_11875).
Deoxyguanosine <=> Guanine. Deoxyguanosine + Orthophosphate <=> Guanine + 2-Deoxy-D-ribose 1-phosphate (R01969, EC 2.4.2.1). Catalysed by purine-nucleoside phosphorylase: K5K99_02690; purine-nucleoside phosphorylase: deoD.
Guanine => GMP. GMP + Diphosphate <=> Guanine + 5-Phospho-alpha-D-ribose 1-diphosphate (R01229, EC 2.4.2.22, 2.4.2.8). Catalysed by hypoxanthine phosphoribosyltransferase: hpt; xanthine phosphoribosyltransferase: K5K99_11905.
dGMP <=> dGDP. ATP + dGMP <=> ADP + dGDP (R02090, EC 2.7.4.8). Catalysed by guanylate kinase: gmk.
Uracil => UMP. UMP + Diphosphate <=> Uracil + 5-Phospho-alpha-D-ribose 1-diphosphate (R00966, EC 2.4.2.9). Catalysed by uracil phosphoribosyltransferase: upp (K5K99_07660); pyrimidine operon attenuation protein / uracil phosphoribosyltransferase: pyrR (K5K99_09255).
Uridine => UMP. ATP + Uridine <=> ADP + UMP (R00964, EC 2.7.1.48). Catalysed by uridine kinase: udk (K5K99_12735).
Uridine => UMP. GTP + Uridine <=> GDP + UMP (R00968, EC 2.7.1.48). Catalysed by uridine kinase: udk.
Uridine <=> Uracil. Uridine + Orthophosphate <=> Uracil + alpha-D-Ribose 1-phosphate (R01876, EC 2.4.2.2). Catalysed by pyrimidine-nucleoside phosphorylase: K5K99_02655.
Cytidine => CMP. ATP + Cytidine <=> ADP + CMP (R00513, EC 2.7.1.48). Catalysed by uridine kinase: udk.
CMP <=> CDP. ATP + CMP <=> ADP + CDP (R00512, EC 2.7.4.25). Catalysed by CMP/dCMP kinase: cmk (K5K99_09900).
Cytidine => CMP. GTP + Cytidine <=> GDP + CMP (R00517, EC 2.7.1.48). Catalysed by uridine kinase: udk.
Cytidine => Uridine. Cytidine + H2O <=> Uridine + Ammonia (R01878, EC 3.5.4.5). Catalysed by cytidine deaminase: K5K99_02660.
Cytidine <=> Cytosine. Cytidine + Orthophosphate <=> Cytosine + alpha-D-Ribose 1-phosphate (R02296, EC 2.4.2.2). Catalysed by pyrimidine-nucleoside phosphorylase: K5K99_02655.
dCMP => dUMP. dCMP + H2O <=> dUMP + Ammonia (R01663, EC 3.5.4.12). Catalysed by dCMP deaminase: K5K99_10880.
dUMP => dUDP. ATP + dUMP <=> ADP + dUDP (R02098, EC 2.7.4.9). Catalysed by dTMP kinase: tmk.
Deoxyuridine => dUMP. ATP + Deoxyuridine <=> ADP + dUMP (R02099, EC 2.7.1.21). Catalysed by thymidine kinase: K5K99_07635.
dCMP <=> dCDP. ATP + dCMP <=> ADP + dCDP (R01665, EC 2.7.4.25). Catalysed by CMP/dCMP kinase: cmk.
Deoxycytidine => Deoxyuridine. Deoxycytidine + H2O <=> Deoxyuridine + Ammonia (R02485, EC 3.5.4.5). Catalysed by cytidine deaminase: K5K99_02660.
Thymidine => dTMP. ATP + Thymidine <=> ADP + dTMP (R01567, EC 2.7.1.21). Catalysed by thymidine kinase: K5K99_07635.
Thymidine <=> Thymine. Thymidine + Orthophosphate <=> Thymine + 2-Deoxy-D-ribose 1-phosphate (R01570, EC 2.4.2.2). Catalysed by pyrimidine-nucleoside phosphorylase: K5K99_02655.
dTTP => dTMP. dTTP + H2O <=> dTMP + Diphosphate (R11323, EC 3.6.1.-). Catalysed by nucleoside triphosphate pyrophosphatase: K5K99_00730.
Adenosine <=> Adenine. Adenosine + Orthophosphate <=> Adenine + alpha-D-Ribose 1-phosphate (R01561, EC 2.4.2.1). Catalysed by purine-nucleoside phosphorylase: K5K99_02690; purine-nucleoside phosphorylase: deoD.
Xanthine => Xanthosine 5'-phosphate. Xanthosine 5'-phosphate + Diphosphate <=> Xanthine + 5-Phospho-alpha-D-ribose 1-diphosphate (R02142, EC 2.4.2.22, 2.4.2.8). Catalysed by hypoxanthine phosphoribosyltransferase: hpt; xanthine phosphoribosyltransferase: K5K99_11905.
Xanthosine <=> Xanthine. Xanthosine + Orthophosphate <=> Xanthine + alpha-D-Ribose 1-phosphate (R02297, EC 2.4.2.1). Catalysed by purine-nucleoside phosphorylase: K5K99_02690; purine-nucleoside phosphorylase: deoD.
ATP => dATP. ATP + Formate <=> dATP + CO2 + H2O (R11634, EC 1.1.98.6). Catalysed by ribonucleoside-triphosphate reductase (formate): nrdD (K5K99_04925).
GTP => dGTP. GTP + Formate <=> dGTP + CO2 + H2O (R11633, EC 1.1.98.6). Catalysed by ribonucleoside-triphosphate reductase (formate): nrdD.
UTP => UMP. UTP + H2O <=> UMP + Diphosphate (R00662, EC 3.6.1.-). Catalysed by nucleoside triphosphate pyrophosphatase: K5K99_00730.
UTP => dUTP. UTP + Formate <=> dUTP + CO2 + H2O (R11635, EC 1.1.98.6). Catalysed by ribonucleoside-triphosphate reductase (formate): nrdD.
CTP => CMP. CTP + H2O <=> CMP + Diphosphate (R00515, EC 3.6.1.-). Catalysed by nucleoside triphosphate pyrophosphatase: K5K99_00730.
CTP => dCTP. CTP + Formate <=> dCTP + CO2 + H2O (R11636, EC 1.1.98.6). Catalysed by ribonucleoside-triphosphate reductase (formate): nrdD.
dIDP <=> dITP. ATP + dIDP <=> ADP + dITP (R03530, EC 2.7.4.6). Catalysed by nucleoside-diphosphate kinase: ndk.
Deoxyinosine <=> Hypoxanthine. Deoxyinosine + Orthophosphate <=> Hypoxanthine + 2-Deoxy-D-ribose 1-phosphate (R02748, EC 2.4.2.1). Catalysed by purine-nucleoside phosphorylase: K5K99_02690; purine-nucleoside phosphorylase: deoD.
IDP <=> ITP. ATP + IDP <=> ADP + ITP (R00722, EC 2.7.4.6). Catalysed by nucleoside-diphosphate kinase: ndk.
dAMP <=> dADP. ATP + dAMP <=> ADP + dADP (R01547, EC 2.7.4.3). Catalysed by adenylate kinase: K5K99_02085.
Deoxyadenosine => Deoxyinosine. Deoxyadenosine + H2O <=> Deoxyinosine + Ammonia (R02556, EC 3.5.4.4). Catalysed by adenosine deaminase: add.
Deoxyadenosine <=> Adenine. Deoxyadenosine + Orthophosphate <=> Adenine + 2-Deoxy-D-ribose 1-phosphate (R02557, EC 2.4.2.1). Catalysed by purine-nucleoside phosphorylase: K5K99_02690; purine-nucleoside phosphorylase: deoD.

The pathway described above: Nucleotide metabolism - Vagococcus fluvialis
KEGG pathway vfv01232
Class: Pathway map

Modules complete in this genome
Adenine ribonucleotide biosynthesis, IMP => ADP,ATP (M00049)
Guanine ribonucleotide biosynthesis, IMP => GDP,GTP (M00050)
Pyrimidine ribonucleotide biosynthesis, UMP => UDP/UTP,CDP/CTP (M00052)
Deoxyribonucleotide biosynthesis, ADP/GDP/CDP/UDP => dATP/dGTP/dCTP/dUTP (M00053)
Pyrimidine deoxyribonucleotide biosynthesis, UDP => dTTP (M00938)
